Galactose metabolism in Enterococcus faecalis B 4 111
Subsystem of AGORA2 Enterococcus faecalis B 4 111, a genome-scale metabolic model of Enterococcus faecalis B 4 111, version 2.01. It holds 8 reactions and 13 genes.

- 6-Phospho-D-galactose <-> D-Tagatose 6-phosphate in the cytosol. galactose-6-phosphate isomerase (EC 5.3.1.26), encoded by WOA_RS13600 or WOA_RS13595. MetaNetX MNXR55526.
- H2O + Lactose -> D-Galactose + D-glucose in the cytosol. b-galactosidase (EC 3.2.1.23), encoded by WOA_RS13335. MetaNetX MNXR93705.
- ATP + D-Galactose -> ADP + D-galactopyranose 1-phosphate + H+ in the cytosol. Galactokinase (EC 2.7.1.6), encoded by WOA_RS09950. MetaNetX MNXR32659.
- D-galactopyranose 1-phosphate + H+ + UTP <-> Diphosphate + UDP-D-galactose(2-) in the cytosol. Galactose-1-Phosphate Uridylyltransferase (EC 2.7.7.10, 2.7.7.64), encoded by WOA_RS16690 or WOA_RS09960. Rhea 14212; KEGG R00502; MetaNetX MNXR100014.
- UDPglucose <-> UDP-D-galactose(2-) in the cytosol. UDPglucose 4-Epimerase (EC 5.1.3.2), encoded by WOA_RS07600 or WOA_RS16695 or WOA_RS09955 or WOA_RS14410. KEGG R00291; MetaNetX MNXR105057.
- D-galactopyranose 1-phosphate + UDPglucose <-> D-Glucose 1-phosphate + UDP-D-galactose(2-) in the cytosol. UDPglucose-Hexose-1-Phosphate Uridylyltransferase (EC 2.7.7.12), no gene assigned. KEGG R00955; MetaNetX MNXR105090.
- D-Glucose 1-phosphate + H+ + UTP <-> Diphosphate + UDPglucose in the cytosol. UTP-Glucose-1-Phosphate Uridylyltransferase (EC 2.7.7.9), encoded by WOA_RS13055. MetaNetX MNXR69105.
- D-Tagatose 1,6-biphosphate <-> Dihydroxyacetone phosphate + Glyceraldehyde 3-phosphate in the cytosol. Tagatose-bisphosphate aldolase (EC 4.1.2.40), encoded by WOA_RS13345 or WOA_RS07915. MetaNetX MNXR51075.